# Biosynthesis of nucleotide sugars - Rheinheimera sp. F8
KEGG pathway rhei01250
Organism: Rheinheimera sp. F8 (Prokaryotes > Bacteria > other Gammaproteobacteria > Rheinheimera)
Genes are placed on KEGG's reference pathway by orthology. The organism may not use every step.
Class: Pathway map

UDP-GlcNAc biosynthesis, prokaryotes, Fru-6P => UDP-GlcNAc (module M00909, complete in this genome):
1. D-Fructose 6-phosphate => D-Glucosamine 6-phosphate. L-Glutamine + D-Fructose 6-phosphate <=> L-Glutamate + D-Glucosamine 6-phosphate (R00768, EC 2.6.1.16). Catalysed by glutamine---fructose-6-phosphate transaminase (isomerizing): ATY27_06515, ATY27_07840, ATY27_18345.
2. D-Glucosamine 6-phosphate => alpha-D-Glucosamine 1-phosphate. alpha-D-Glucosamine 1-phosphate <=> D-Glucosamine 6-phosphate (R02060, EC 5.4.2.10). Catalysed by phosphoglucosamine mutase: glmM (ATY27_10535), glmM (ATY27_19120).
3. alpha-D-Glucosamine 1-phosphate => N-Acetyl-alpha-D-glucosamine 1-phosphate. Acetyl-CoA + alpha-D-Glucosamine 1-phosphate <=> CoA + N-Acetyl-alpha-D-glucosamine 1-phosphate (R05332, EC 2.3.1.157). Catalysed by bifunctional UDP-N-acetylglucosamine pyrophosphorylase / glucosamine-1-phosphate N-acetyltransferase: glmU (ATY27_02295).
4. N-Acetyl-alpha-D-glucosamine 1-phosphate => UDP-N-acetyl-alpha-D-glucosamine. UTP + N-Acetyl-alpha-D-glucosamine 1-phosphate <=> Diphosphate + UDP-N-acetyl-alpha-D-glucosamine (R00416, EC 2.7.7.23). Catalysed by bifunctional UDP-N-acetylglucosamine pyrophosphorylase / glucosamine-1-phosphate N-acetyltransferase: glmU.

UDP-MurNAc biosynthesis, anhMurNAc => UDP-MurNAc (module M00996, complete in this genome):
1. 1,6-Anhydro-N-acetyl-beta-muramate => N-Acetylmuramic acid 6-phosphate. ATP + 1,6-Anhydro-N-acetyl-beta-muramate + H2O <=> ADP + N-Acetylmuramic acid 6-phosphate (R12755, EC 2.7.1.170). Catalysed by anhydro-N-acetylmuramic acid kinase: ATY27_16460.
2. N-Acetylmuramic acid 6-phosphate => N-Acetylmuramate. N-Acetylmuramic acid 6-phosphate + H2O <=> N-Acetylmuramate + Orthophosphate (R11785, EC 3.1.3.105). Catalysed by N-acetyl-D-muramate 6-phosphate phosphatase: ATY27_14505.
3. N-Acetylmuramate => N-Acetylmuramic acid alpha-1-phosphate. N-Acetylmuramate + ATP <=> N-Acetylmuramic acid alpha-1-phosphate + ADP (R11024, EC 2.7.1.221). Catalysed by N-acetylmuramate 1-kinase: ATY27_06665, ATY27_18195.
4. N-Acetylmuramic acid alpha-1-phosphate => UDP-N-acetylmuramate. N-Acetylmuramic acid alpha-1-phosphate + UTP <=> UDP-N-acetylmuramate + Diphosphate (R11025, EC 2.7.7.99). Catalysed by N-acetyl-alpha-D-muramate 1-phosphate uridylyltransferase: ATY27_06670, ATY27_18190.

UDP-Glc biosynthesis, Glc => UDP-Glc (module M00549, complete in this genome):
1. alpha-D-Glucose => alpha-D-Glucose 6-phosphate. ATP + alpha-D-Glucose <=> ADP + alpha-D-Glucose 6-phosphate (R01786, EC 2.7.1.2). Catalysed by glucokinase: ATY27_14690.
2. alpha-D-Glucose 6-phosphate => D-Glucose 1-phosphate. D-Glucose 1-phosphate <=> alpha-D-Glucose 6-phosphate (R00959, EC 5.4.2.2). Catalysed by phosphoglucomutase: ATY27_14420.
3. D-Glucose 1-phosphate => UDP-glucose. UTP + D-Glucose 1-phosphate <=> Diphosphate + UDP-glucose (R00289, EC 2.7.7.9). Catalysed by UTP--glucose-1-phosphate uridylyltransferase: ATY27_15745.

GDP-L-Fuc biosynthesis, GDP-Man => GDP-L-Fuc (module M01016, complete in this genome):
1. GDP-mannose => GDP-4-dehydro-6-deoxy-D-mannose. GDP-mannose <=> GDP-4-dehydro-6-deoxy-D-mannose + H2O (R00888, EC 4.2.1.47). Catalysed by GDPmannose 4,6-dehydratase: ATY27_15630.
2. GDP-4-dehydro-6-deoxy-D-mannose => GDP-L-fucose. GDP-L-fucose + NADP+ <=> GDP-4-dehydro-6-deoxy-D-mannose + NADPH + H+ (R05692, EC 1.1.1.271). Catalysed by GDP-L-fucose synthase: ATY27_15625.

UDP-GlcA/GalA biosynthesis, UDP-Glc => UDP-GlcA => UDP-GalA (module M00999, complete in this genome):
1. UDP-glucose => UDP-glucuronate. UDP-glucose + H2O + 2 NAD+ <=> UDP-glucuronate + 2 NADH + 2 H+ (R00286, EC 1.1.1.22). Catalysed by UDPglucose 6-dehydrogenase: ATY27_15740.
2. UDP-glucuronate <=> UDP-D-galacturonate (R01385, EC 5.1.3.6). Catalysed by UDP-glucuronate 4-epimerase: ATY27_15735.

CMP-KDO biosynthesis, ribulose-5P => CMP-KDO (module M00063, partly present):
1. D-Ribulose 5-phosphate => D-Arabinose 5-phosphate. D-Arabinose 5-phosphate <=> D-Ribulose 5-phosphate (R01530, EC 5.3.1.13). Catalysed by arabinose-5-phosphate isomerase: ATY27_05945, ATY27_08755.
2. D-Arabinose 5-phosphate => 3-Deoxy-D-manno-octulosonate 8-phosphate. 3-Deoxy-D-manno-octulosonate 8-phosphate + Orthophosphate <=> Phosphoenolpyruvate + D-Arabinose 5-phosphate + H2O (R03254, EC 2.5.1.55). Catalysed by 2-dehydro-3-deoxyphosphooctonate aldolase (KDO 8-P synthase): ATY27_10095, ATY27_19560.
3. 3-Deoxy-D-manno-octulosonate 8-phosphate => 3-Deoxy-D-manno-octulosonate. 3-Deoxy-D-manno-octulosonate 8-phosphate + H2O <=> 3-Deoxy-D-manno-octulosonate + Orthophosphate (R03350, EC 3.1.3.45). Catalysed by 3-deoxy-D-manno-octulosonate 8-phosphate phosphatase (KDO 8-P phosphatase): ATY27_05950, ATY27_08750.
4. 3-Deoxy-D-manno-octulosonate => CMP-3-deoxy-D-manno-octulosonate. Reaction R03351. No gene is listed for this step.

GDP-D-Rha4N biosynthesis, Fru-6P => GDP-D-Rha4N (module M01006, partly present):
1. D-Fructose 6-phosphate <=> D-Mannose 6-phosphate. Reaction R00772. No gene is listed for this step.
2. D-Mannose 6-phosphate <=> D-Mannose 1-phosphate (R01818, EC 5.4.2.8). Catalysed by phosphomannomutase: ATY27_15615.
3. D-Mannose 1-phosphate => GDP-mannose. GTP + D-Mannose 1-phosphate <=> Diphosphate + GDP-mannose (R00885, EC 2.7.7.13). Catalysed by mannose-1-phosphate guanylyltransferase: cpsB (ATY27_15620).
4. GDP-mannose => GDP-4-dehydro-6-deoxy-D-mannose. Reaction R00888 (ATY27_15630), as in step 1 of module M01016.
5. GDP-4-dehydro-6-deoxy-D-mannose => GDP-4-amino-4,6-dideoxy-alpha-D-mannose. Reaction R10460. No gene is listed for this step.

Further reactions:
- UDP-N-acetyl-alpha-D-glucosamine => UDP-N-acetyl-3-(1-carboxyvinyl)-D-glucosamine. Phosphoenolpyruvate + UDP-N-acetyl-alpha-D-glucosamine <=> UDP-N-acetyl-3-(1-carboxyvinyl)-D-glucosamine + Orthophosphate (R00660, EC 2.5.1.7). Catalysed by UDP-N-acetylglucosamine 1-carboxyvinyltransferase: ATY27_05905, ATY27_08795.
- dTDP-4-oxo-6-deoxy-D-glucose => dTDP-4-amino-4,6-dideoxy-D-galactose. dTDP-4-amino-4,6-dideoxy-D-galactose + 2-Oxoglutarate <=> dTDP-4-oxo-6-deoxy-D-glucose + L-Glutamate (R04438, EC 2.6.1.59). Catalysed by dTDP-4-amino-4,6-dideoxygalactose transaminase: ATY27_00010.
- N-Acetyl-D-glucosamine => N-Acetyl-D-glucosamine 6-phosphate. ATP + N-Acetyl-D-glucosamine <=> ADP + N-Acetyl-D-glucosamine 6-phosphate (R01201, EC 2.7.1.59). Catalysed by N-acetylglucosamine kinase: ATY27_09250.
- UDP-alpha-D-galactose <=> UDP-alpha-D-galactofuranose (R00505, EC 5.4.99.9). Catalysed by UDP-galactopyranose mutase: ATY27_00050.
- D-Glucose 1-phosphate => ADP-glucose. ATP + D-Glucose 1-phosphate <=> Diphosphate + ADP-glucose (R00948, EC 2.7.7.27). Catalysed by glucose-1-phosphate adenylyltransferase: glgC (ATY27_15075).
- alpha-D-Glucose 6-phosphate <=> D-Fructose 6-phosphate (R13199, EC 5.3.1.9). Catalysed by glucose-6-phosphate isomerase: ATY27_16190.
- UDP-L-arabinose <=> UDP-L-arabinofuranose (R09009, EC 5.4.99.9). Catalysed by UDP-galactopyranose mutase: ATY27_00050.
- N-Acetyl-D-glucosamine => N-Acetyl-alpha-D-glucosamine 1-phosphate. N-Acetyl-D-glucosamine + ATP <=> N-Acetyl-alpha-D-glucosamine 1-phosphate + ADP (R08968, EC 2.7.1.162, 2.7.1.-). Catalysed by N-acetylmuramate 1-kinase: ATY27_06665, ATY27_18195.
- D-Fructose => D-Fructose 6-phosphate. ATP + D-Fructose <=> ADP + D-Fructose 6-phosphate (R00760, EC 2.7.1.4). Catalysed by fructokinase: ATY27_09315.

Modules complete in this genome:
- UDP-Glc biosynthesis, Glc => UDP-Glc (M00549)
- UDP-GlcNAc biosynthesis, prokaryotes, Fru-6P => UDP-GlcNAc (M00909)
- GDP-L-Fuc biosynthesis, GDP-Man => GDP-L-Fuc (M01016)
- UDP-GlcA/GalA biosynthesis, UDP-Glc => UDP-GlcA => UDP-GalA (M00999)
- UDP-MurNAc biosynthesis, anhMurNAc => UDP-MurNAc (M00996)
